Listeria_monocytogenes_4a_L99 (opencobra/cobratoolbox): Unassigned
Organism: Listeria monocytogenes
3 reactions and 3 genes.

reaction | equation | compartment | EC | gene rule | PMID
r0339: ATP:(R)-Glycerate 3-Phosphotransferase Ec:2.7.1.31 | ATP + D-glycerate => 3-Phospho-D-glycerate + ADP + H+ | cytosol | - | 565047.3.peg.2835 or 565047.3.peg.2940 | -
r0422: Isocitrate:NADP+ Oxidoreductase (Decarboxylating) Ec:1.1.1.42 | Isocitrate + NADP+ <=> oxalatosuccinate(3-) + H+ + NADPH | cytosol | 1.1.1.42 | 565047.3.peg.1644 | -
r0082: Oxalosuccinate:NADP+ Oxidoreductase (Decarboxylating) Ec:1.1.1.42 | oxalatosuccinate(3-) + H+ => 2-Oxoglutarate + CO2 | cytosol | 1.1.1.42 | 565047.3.peg.1644 | -